One subsystem of EMBL GEMs Streptococcus anginosus C238, a genome-scale metabolic model of Streptococcus anginosus C238: 81 reactions and 9 genes.
The model file names no subsystems; reactions are grouped by the subsystem or pathway that their identifiers have in BiGG, VMH, KEGG or MetaCyc, so a group may be only a fragment of its pathway.

1. 2-acyl-glycerophospho-ethanolamine acyltransferase (n-C18:0), EC 2.3.1.40
   2-Acyl-sn-glycero-3-phosphoethanolamine (n-C18:0) + ATP + Octadecanoate (n-C18:0) → AMP + Phosphatidylethanolamine (dioctadecanoyl, n-C18:0) + Diphosphate  (cytosol)

2. Acyl-(acyl carrier protein):phosphate acyltransferase (C12:0)
   Dodecanoyl-ACP (n-C12:0ACP) + H+ + Phosphate → Acyl carrier protein + Dodecanoly-phosphate (n-C12:0)  (cytosol)
   Genes: WP_020999416.1

3. Acyl-phosphate:glycerol-3-phosphate acyltransferase (C12:0)
   Dodecanoly-phosphate (n-C12:0) + Glycerol 3-phosphate → 1-dodecanoyl-sn-glycerol 3-phosphate + H+ + Phosphate  (cytosol)
   Genes: WP_003036697.1

4. 1-tetradecanoyl-sn-glycerol 3-phosphate O-acyltransferase (n-C12:0), EC 2.3.1.51
   1-dodecanoyl-sn-glycerol 3-phosphate + Dodecanoyl-ACP (n-C12:0ACP) → Acyl carrier protein + 1,2-didodecanoyl-sn-glycerol 3-phosphate  (cytosol)

5. CDP-diacylglycerol synthetase (n-C12:0), EC 2.7.7.41
   CTP + H+ + 1,2-didodecanoyl-sn-glycerol 3-phosphate → CDP-1,2-didodecanoylglycerol + Diphosphate  (cytosol)
   Genes: WP_003036201.1

6. Phosphatidylglycerol synthase (n-C12:0), EC 2.7.8.5
   CDP-1,2-didodecanoylglycerol + Glycerol 3-phosphate → CMP + H+ + Phosphatidylglycerophosphate (didodecanoyl, n-C12:0)  (cytosol)
   Genes: WP_004225055.1

7. Phosphatidylglycerol phosphate phosphatase (n-C14:0), EC 3.1.3.27
   H2O + Phosphatidylglycerophosphate (didodecanoyl, n-C12:0) → Phosphatidylglycerol (didodecanoyl, n-C12:0) + Phosphate  (cytosol)

8. Phosphatidylserine syntase (n-C12:0), EC 2.7.8.8
   CDP-1,2-didodecanoylglycerol + L-Serine → CMP + H+ + Phosphatidylserine (didodecanoyl, n-C12:0)  (cytosol)

9. Phosphatidylserine decarboxylase (n-C12:0), EC 4.1.1.65
   H+ + Phosphatidylserine (didodecanoyl, n-C12:0) → CO2 + Phosphatidylethanolamine (didodecanoyl, n-C12:0)  (cytosol)

10. Acyl-(acyl carrier protein):phosphate acyltransferase (C14:0)
   H+ + Myristoyl-ACP (n-C14:0ACP) + Phosphate → Acyl carrier protein + Tetradecanoyl-phosphate (n-C14:0)  (cytosol)
   Genes: WP_020999416.1

11. Acyl-phosphate:glycerol-3-phosphate acyltransferase (C14:0)
   Glycerol 3-phosphate + Tetradecanoyl-phosphate (n-C14:0) → 1-tetradecanoyl-sn-glycerol 3-phosphate + H+ + Phosphate  (cytosol)
   Genes: WP_003036697.1

12. 1-tetradecanoyl-sn-glycerol 3-phosphate O-acyltransferase (n-C14:0), EC 2.3.1.51
   1-tetradecanoyl-sn-glycerol 3-phosphate + Myristoyl-ACP (n-C14:0ACP) → Acyl carrier protein + 1,2-ditetradecanoyl-sn-glycerol 3-phosphate  (cytosol)

13. CDP-diacylglycerol synthetase (n-C14:0), EC 2.7.7.41
   CTP + H+ + 1,2-ditetradecanoyl-sn-glycerol 3-phosphate → CDP-1,2-ditetradecanoylglycerol + Diphosphate  (cytosol)
   Genes: WP_003036201.1

14. Phosphatidylglycerol synthase (n-C14:0)
   CDP-1,2-ditetradecanoylglycerol + Glycerol 3-phosphate → CMP + H+ + Phosphatidylglycerophosphate (ditetradecanoyl, n-C14:0)  (cytosol)
   Genes: WP_004225055.1

15. Phosphatidylglycerol phosphate phosphatase (n-C14:0)
   H2O + Phosphatidylglycerophosphate (ditetradecanoyl, n-C14:0) → Phosphatidylglycerol (ditetradecanoyl, n-C14:0) + Phosphate  (cytosol)

16. Acyl-(acyl carrier protein):phosphate acyltransferase (C14:1)
   H+ + Phosphate + Cis-tetradec-7-enoyl-[acyl-carrier protein] (n-C14:1) → Acyl carrier protein + Tetradecanoyl-phosphate (n-C14:1)  (cytosol)
   Genes: WP_020999416.1

17. Acylphosphatase (C14:1)
   H2O + Tetradecanoyl-phosphate (n-C14:1) → 2 H+ + Phosphate + Tetradecenoate (n-C14:1)  (cytosol)
   Genes: WP_003038610.1

18. 2-acyl-glycerophospho-ethanolamine acyltransferase (n-C14:1)
   2-Acyl-sn-glycero-3-phosphoethanolamine (n-C14:1) + ATP + Tetradecenoate (n-C14:1) → AMP + Phosphatidylethanolamine (ditetradec-7-enoyl, n-C14:1) + Diphosphate  (cytosol)

19. Acyl-(acyl carrier protein):phosphate acyltransferase (C16:0)
   H+ + Palmitoyl-ACP (n-C16:0ACP) + Phosphate → Acyl carrier protein + Hexadecanoyl-phosphate (n-C16:0)  (cytosol)
   Genes: WP_020999416.1

20. Acyl-phosphate:glycerol-3-phosphate acyltransferase (C16:0)
   Glycerol 3-phosphate + Hexadecanoyl-phosphate (n-C16:0) → 1-hexadecanoyl-sn-glycerol 3-phosphate + H+ + Phosphate  (cytosol)
   Genes: WP_003036697.1

21. 1-hexadecanoyl-sn-glycerol 3-phosphate O-acyltransferase (n-C16:0), EC 2.3.1.51
   1-hexadecanoyl-sn-glycerol 3-phosphate + Palmitoyl-ACP (n-C16:0ACP) → Acyl carrier protein + 1,2-dihexadecanoyl-sn-glycerol 3-phosphate  (cytosol)

22. CDP-diacylglycerol synthetase (n-C16:0), EC 2.7.7.41
   CTP + H+ + 1,2-dihexadecanoyl-sn-glycerol 3-phosphate → CDP-1,2-dihexadecanoylglycerol + Diphosphate  (cytosol)
   Genes: WP_003036201.1

23. Phosphatidylglycerol synthase (n-C16:0), EC 2.7.8.5
   CDP-1,2-dihexadecanoylglycerol + Glycerol 3-phosphate → CMP + H+ + Phosphatidylglycerophosphate (dihexadecanoyl, n-C16:0)  (cytosol)
   Genes: WP_004225055.1

24. Acylphosphatase (C16:0)
   H2O + Hexadecanoyl-phosphate (n-C16:0) → 2 H+ + Hexadecanoate (n-C16:0) + Phosphate  (cytosol)
   Genes: WP_003038610.1

25. 2-acyl-glycerophospho-ethanolamine acyltransferase (n-C16:0), EC 2.3.1.40
   2-Acyl-sn-glycero-3-phosphoethanolamine (n-C16:0) + ATP + Hexadecanoate (n-C16:0) → AMP + Phosphatidylethanolamine (dihexadecanoyl, n-C16:0) + Diphosphate  (cytosol)

26. 2-acyl-glycerophospho-glycerol acyltransferase (n-C16:0)
   2-Acyl-sn-glycero-3-phosphoglycerol (n-C16:0) + ATP + Hexadecanoate (n-C16:0) → AMP + Phosphatidylglycerol (dihexadecanoyl, n-C16:0) + Diphosphate  (cytosol)

27. Acyl-(acyl carrier protein):phosphate acyltransferase (C16:1)
   H+ + Cis-hexadec-9-enoyl-[acyl-carrier protein] (n-C16:1) + Phosphate → Acyl carrier protein + Hexadecanoyl-phosphate (n-C16:1)  (cytosol)
   Genes: WP_020999416.1

28. Acyl-phosphate:glycerol-3-phosphate acyltransferase (C16:1)
   Glycerol 3-phosphate + Hexadecanoyl-phosphate (n-C16:1) → 1-hexadec-9-enoyl-sn-glycerol 3-phosphate + H+ + Phosphate  (cytosol)
   Genes: WP_003036697.1

29. 1-hexadec-7-enoyl-sn-glycerol 3-phosphate O-acyltransferase (n-C16:1), EC 2.3.1.51
   1-hexadec-9-enoyl-sn-glycerol 3-phosphate + Cis-hexadec-9-enoyl-[acyl-carrier protein] (n-C16:1) → Acyl carrier protein + 1,2-dihexadec-9-enoyl-sn-glycerol 3-phosphate  (cytosol)

30. Acyl-(acyl carrier protein):phosphate acyltransferase (C18:0)
   H+ + Octadecanoyl-ACP (n-C18:0ACP) + Phosphate → Acyl carrier protein + Octadecanoyl-phosphate (n-C18:0)  (cytosol)
   Genes: WP_020999416.1

31. Acyl-phosphate:glycerol-3-phosphate acyltransferase (C18:0)
   Glycerol 3-phosphate + Octadecanoyl-phosphate (n-C18:0) → 1-octadecanoyl-sn-glycerol 3-phosphate + H+ + Phosphate  (cytosol)
   Genes: WP_003036697.1

32. 1-octadecanoyl-sn-glycerol 3-phosphate O-acyltransferase (n-C18:0), EC 2.3.1.51
   1-octadecanoyl-sn-glycerol 3-phosphate + Octadecanoyl-ACP (n-C18:0ACP) → Acyl carrier protein + 1,2-dioctadecanoyl-sn-glycerol 3-phosphate  (cytosol)

33. CDP-diacylglycerol synthetase (n-C18:0), EC 2.7.7.41
   CTP + H+ + 1,2-dioctadecanoyl-sn-glycerol 3-phosphate → CDP-1,2-dioctadecanoylglycerol + Diphosphate  (cytosol)
   Genes: WP_003036201.1

34. Phosphatidylglycerol synthase (n-C18:0), EC 2.7.8.5
   CDP-1,2-dioctadecanoylglycerol + Glycerol 3-phosphate → CMP + H+ + Phosphatidylglycerophosphate (dioctadecanoyl, n-C18:0)  (cytosol)
   Genes: WP_004225055.1

35. Phosphatidylglycerol phosphate phosphatase (n-C18:0), EC 3.1.3.27
   H2O + Phosphatidylglycerophosphate (dioctadecanoyl, n-C18:0) → Phosphatidylglycerol (dioctadecanoyl, n-C18:0) + Phosphate  (cytosol)

36. Acyl-(acyl carrier protein):phosphate acyltransferase (C18:1)
   H+ + Cis-octadec-11-enoyl-[acyl-carrier protein] (n-C18:1) + Phosphate → Acyl carrier protein + Octadecanoyl-phosphate (n-C18:1)  (cytosol)
   Genes: WP_020999416.1

37. Acyl-phosphate:glycerol-3-phosphate acyltransferase (C18:1)
   Glycerol 3-phosphate + Octadecanoyl-phosphate (n-C18:1) → 1-octadec-11-enoyl-sn-glycerol 3-phosphate + H+ + Phosphate  (cytosol)
   Genes: WP_003036697.1

38. 1-octadec-7-enoyl-sn-glycerol 3-phosphate O-acyltransferase (n-C18:1), EC 2.3.1.51
   1-octadec-11-enoyl-sn-glycerol 3-phosphate + Cis-octadec-11-enoyl-[acyl-carrier protein] (n-C18:1) → Acyl carrier protein + 1,2-dioctadec-11-enoyl-sn-glycerol 3-phosphate  (cytosol)

39. CDP-diacylglycerol synthetase (n-C18:1), EC 2.7.7.41
   CTP + H+ + 1,2-dioctadec-11-enoyl-sn-glycerol 3-phosphate → CDP-1,2-dioctadec-11-enoylglycerol + Diphosphate  (cytosol)
   Genes: WP_003036201.1

40. Phosphatidylglycerol synthase (n-C18:1), EC 2.7.8.5
   CDP-1,2-dioctadec-11-enoylglycerol + Glycerol 3-phosphate → CMP + H+ + Phosphatidylglycerophosphate (dioctadec-11-enoyl, n-C18:1)  (cytosol)
   Genes: WP_004225055.1

41. Acylphosphatase (C18:1)
   H2O + Octadecanoyl-phosphate (n-C18:1) → 2 H+ + Octadecenoate (n-C18:1) + Phosphate  (cytosol)
   Genes: WP_003038610.1

42. 2-acyl-glycerophospho-ethanolamine acyltransferase (n-C18:1)
   2-Acyl-sn-glycero-3-phosphoethanolamine (n-C18:1) + ATP + Octadecenoate (n-C18:1) → AMP + Phosphatidylethanolamine (dioctadec-11-enoyl, n-C18:1) + Diphosphate  (cytosol)

43. 2-acyl-glycerophospho-glycerol acyltransferase (n-C18:1)
   2-Acyl-sn-glycero-3-phosphoglycerol (n-C18:1) + ATP + Octadecenoate (n-C18:1) → AMP + Phosphatidylglycerol (dioctadec-11-enoyl, n-C18:1) + Diphosphate  (cytosol)

44. Aldose reductase (acetol)
   Acetol + H+ + NADH → (R)-Propane-1,2-diol + NAD+  (cytosol)
   Genes: WP_003036129.1

45. Diacylglycerol kinase (n-C18:1)
   1,2-Diacyl-sn-glycerol (dioctadec-11-enoyl, n-C18:1) + ATP → ADP + H+ + 1,2-dioctadec-11-enoyl-sn-glycerol 3-phosphate  (cytosol)
   Genes: WP_020999589.1

46. Lysophospholipase L2 (2-acylglycerophosphotidate, n-C12:0), EC 3.1.1.5
   2-dodecanoyl-sn-glycerol 3-phosphate + H2O → Dodecanoate (n-C12:0) + Glycerol 3-phosphate + 2 H+  (cytosol)

47. Glycerol-3-phosphate acyltransferase (C12:0), EC 2.3.1.15
   Dodecanoyl-ACP (n-C12:0ACP) + Glycerol 3-phosphate → 1-dodecanoyl-sn-glycerol 3-phosphate + Acyl carrier protein  (cytosol)
   Genes: WP_020999416.1

48. Glycerol-3-phosphate acyltransferase (C14:0), EC 2.3.1.15
   Glycerol 3-phosphate + Myristoyl-ACP (n-C14:0ACP) → 1-tetradecanoyl-sn-glycerol 3-phosphate + Acyl carrier protein  (cytosol)
   Genes: WP_020999416.1

49. Glycerol-3-phosphate acyltransferase (C16:0), EC 2.3.1.15
   Glycerol 3-phosphate + Palmitoyl-ACP (n-C16:0ACP) → 1-hexadecanoyl-sn-glycerol 3-phosphate + Acyl carrier protein  (cytosol)
   Genes: WP_020999416.1

50. Glycerol-3-phosphate acyltransferase (C16:1), EC 2.3.1.15
   Glycerol 3-phosphate + Cis-hexadec-9-enoyl-[acyl-carrier protein] (n-C16:1) → 1-hexadec-9-enoyl-sn-glycerol 3-phosphate + Acyl carrier protein  (cytosol)
   Genes: WP_020999416.1

51. Glycerol-3-phosphate acyltransferase (C18:0), EC 2.3.1.15
   Glycerol 3-phosphate + Octadecanoyl-ACP (n-C18:0ACP) → 1-octadecanoyl-sn-glycerol 3-phosphate + Acyl carrier protein  (cytosol)
   Genes: WP_020999416.1

52. Glycerol-3-phosphate acyltransferase (C18:1), EC 2.3.1.15
   Glycerol 3-phosphate + Cis-octadec-11-enoyl-[acyl-carrier protein] (n-C18:1) → 1-octadec-11-enoyl-sn-glycerol 3-phosphate + Acyl carrier protein  (cytosol)
   Genes: WP_020999416.1

53. Glycerol-3-phosphate dehydrogenase (NAD), EC 1.1.1.94
   Glycerol 3-phosphate + NAD+ ⇌ Dihydroxyacetone phosphate + H+ + NADH  (cytosol)
   Genes: WP_003036582.1

54. Lysophospholipase L2 (2-acylglycerophosphotidate, n-C16:1)
   2-hexadec-9-enoyl-sn-glycerol 3-phosphate + H2O → Glycerol 3-phosphate + 2 H+ + Hexadecenoate (n-C16:1)  (cytosol)

55. Lysophospholipase L2 (2-acylglycerophosphotidate, n-C18:1)
   2-octadec-11-enoyl-sn-glycerol 3-phosphate + H2O → Glycerol 3-phosphate + 2 H+ + Octadecenoate (n-C18:1)  (cytosol)

56. Lysophospholipase L2 (2-acylglycerophosphoethanolamine, n-C12:0)
   2-Acyl-sn-glycero-3-phosphoethanolamine (n-C12:0) + H2O → Dodecanoate (n-C12:0) + Sn-Glycero-3-phosphoethanolamine + H+  (cytosol)

57. Glycerophosphodiester phosphodiesterase (Glycerophosphoethanolamine), EC 3.1.4.46
   Sn-Glycero-3-phosphoethanolamine + H2O → Ethanolamine + Glycerol 3-phosphate + H+  (cytosol)
   Genes: WP_003034642.1

58. Phosphatidylglycerol phosphate phosphatase (periplasm, n-C16:0), EC 3.1.3.27
   H2O + Phosphatidylglycerophosphate (dihexadecanoyl, n-C16:0) → Phosphatidylglycerol (dihexadecanoyl, n-C16:0) + Phosphate  (periplasm)

59. Phospholipase A1 (phosphatidylglycerol, n-C16:0) (periplasm)
   H2O + Phosphatidylglycerol (dihexadecanoyl, n-C16:0) → 2-Acyl-sn-glycero-3-phosphoglycerol (n-C16:0) + H+ + Hexadecanoate (n-C16:0)  (periplasm)

60. Phospholipase A2 (phosphatidylglycerol, n-C16:0) (periplasm)
   H2O + Phosphatidylglycerol (dihexadecanoyl, n-C16:0) → 1-Acyl-sn-glycero-3-phosphoglycerol (n-C16:0) + H+ + Hexadecanoate (n-C16:0)  (periplasm)

61. Lysophospholipase L1 (2-acylglycerophosphoglycerol, n-C16:0) (periplasm)
   1-Acyl-sn-glycero-3-phosphoglycerol (n-C16:0) + H2O → Glycerophosphoglycerol + H+ + Hexadecanoate (n-C16:0)  (periplasm)

62. Phosphatidylglycerol phosphate phosphatase (periplasm, n-C18:0), EC 3.1.3.27
   H2O + Phosphatidylglycerophosphate (dioctadecanoyl, n-C18:0) → Phosphatidylglycerol (dioctadecanoyl, n-C18:0) + Phosphate  (periplasm)

63. Phospholipase A2 (phosphatidylglycerol, n-C18:0) (periplasm)
   H2O + Phosphatidylglycerol (dioctadecanoyl, n-C18:0) → 1-Acyl-sn-glycero-3-phosphoglycerol (n-C18:0) + H+ + Octadecanoate (n-C18:0)  (periplasm)

64. Lysophospholipase L1 (2-acylglycerophosphoglycerol, n-C18:0) (periplasm)
   1-Acyl-sn-glycero-3-phosphoglycerol (n-C18:0) + H2O → Glycerophosphoglycerol + H+ + Octadecanoate (n-C18:0)  (periplasm)

65. Phosphatidylglycerol phosphate phosphatase (periplasm, n-C18:1), EC 3.1.3.27
   H2O + Phosphatidylglycerophosphate (dioctadec-11-enoyl, n-C18:1) → Phosphatidylglycerol (dioctadec-11-enoyl, n-C18:1) + Phosphate  (periplasm)

66. Cardiolipin synthase (periplasmic, n-C18:1)
   2 Phosphatidylglycerol (dioctadec-11-enoyl, n-C18:1) ⇌ Cardiolipin (tetraoctadec-11-enoyl, n-C18:1) + Glycerol  (periplasm)

67. Cardiolipin hydrolase (periplasm, n-C18:1)
   Cardiolipin (tetraoctadec-11-enoyl, n-C18:1) + H2O → H+ + 1,2-dioctadec-11-enoyl-sn-glycerol 3-phosphate + Phosphatidylglycerol (dioctadec-11-enoyl, n-C18:1)  (periplasm)

68. Phosphatidate phosphatase (periplasmic, n-C18:1)
   H2O + 1,2-dioctadec-11-enoyl-sn-glycerol 3-phosphate → 1,2-Diacyl-sn-glycerol (dioctadec-11-enoyl, n-C18:1) + Phosphate  (periplasm)

69. Phospholipase A1 (phosphatidate, n-C18:1) (periplasm)
   H2O + 1,2-dioctadec-11-enoyl-sn-glycerol 3-phosphate → 2-octadec-11-enoyl-sn-glycerol 3-phosphate + Octadecenoate (n-C18:1)  (periplasm)

70. Phospholipase A1 (phosphatidylglycerol, n-C18:1) (periplasm)
   H2O + Phosphatidylglycerol (dioctadec-11-enoyl, n-C18:1) → 2-Acyl-sn-glycero-3-phosphoglycerol (n-C18:1) + H+ + Octadecenoate (n-C18:1)  (periplasm)

71. Cardiolipin synthase (periplasmic, n-C12:0)
   2 Phosphatidylglycerol (didodecanoyl, n-C12:0) ⇌ Cardiolipin (tetradodecanoyl, n-C12:0) + Glycerol  (periplasm)

72. Cardiolipin hydrolase (periplasm, n-C12:0)
   Cardiolipin (tetradodecanoyl, n-C12:0) + H2O → H+ + 1,2-didodecanoyl-sn-glycerol 3-phosphate + Phosphatidylglycerol (didodecanoyl, n-C12:0)  (periplasm)

73. Phospholipase A1 (phosphatidate, n-C12:0) (periplasm), EC 3.1.1.32
   H2O + 1,2-didodecanoyl-sn-glycerol 3-phosphate → 2-dodecanoyl-sn-glycerol 3-phosphate + Dodecanoate (n-C12:0)  (periplasm)

74. Phospholipase A1 (phosphatidate, n-C16:1) (periplasm)
   H2O + 1,2-dihexadec-9-enoyl-sn-glycerol 3-phosphate → 2-hexadec-9-enoyl-sn-glycerol 3-phosphate + Hexadecenoate (n-C16:1)  (periplasm)

75. Phospholipase A1 (phosphatidylethanolamine, n-C12:0) (periplasm)
   H2O + Phosphatidylethanolamine (didodecanoyl, n-C12:0) → 2-Acyl-sn-glycero-3-phosphoethanolamine (n-C12:0) + Dodecanoate (n-C12:0) + H+  (periplasm)

76. Phospholipase A1 (phosphatidylethanolamine, n-C14:1) (periplasm)
   H2O + Phosphatidylethanolamine (ditetradec-7-enoyl, n-C14:1) → 2-Acyl-sn-glycero-3-phosphoethanolamine (n-C14:1) + H+ + Tetradecenoate (n-C14:1)  (periplasm)

77. Phospholipase A1 (phosphatidylethanolamine, n-C16:0) (periplasm), EC 3.1.1.32
   H2O + Phosphatidylethanolamine (dihexadecanoyl, n-C16:0) → 2-Acyl-sn-glycero-3-phosphoethanolamine (n-C16:0) + H+ + Hexadecanoate (n-C16:0)  (periplasm)

78. Phospholipase A1 (phosphatidylethanolamine, n-C18:0) (periplasm), EC 3.1.1.32
   H2O + Phosphatidylethanolamine (dioctadecanoyl, n-C18:0) → 2-Acyl-sn-glycero-3-phosphoethanolamine (n-C18:0) + H+ + Octadecanoate (n-C18:0)  (periplasm)

79. Phospholipase A1 (phosphatidylethanolamine, n-C18:1) (periplasm)
   H2O + Phosphatidylethanolamine (dioctadec-11-enoyl, n-C18:1) → 2-Acyl-sn-glycero-3-phosphoethanolamine (n-C18:1) + H+ + Octadecenoate (n-C18:1)  (periplasm)

80. Phospholipase A2 (phosphatidylglycerol, n-C14:0) (periplasm)
   H2O + Phosphatidylglycerol (ditetradecanoyl, n-C14:0) → 1-Acyl-sn-glycero-3-phosphoglycerol (n-C14:0) + H+ + Tetradecanoate (n-C14:0)  (periplasm)

81. Lysophospholipase L1 (2-acylglycerophosphoglycerol, n-C14:0) (periplasm)
   1-Acyl-sn-glycero-3-phosphoglycerol (n-C14:0) + H2O → Glycerophosphoglycerol + H+ + Tetradecanoate (n-C14:0)  (periplasm)

Genes: WP_020999416.1, WP_003036129.1, WP_003036697.1, WP_003038610.1, WP_020999589.1, WP_003036201.1, WP_003036582.1, WP_003034642.1, WP_004225055.1

Subsystem: Glycerophospholipid metabolism